Pentose phosphate pathway in an organism or community that the file does not name
Subsystem of model (segrelab/GEM-atcc27126), a genome-scale metabolic model of an organism or community that the file does not name. It holds 17 reactions and 20 genes.
The model file names no subsystems; reactions are grouped by the subsystem or pathway that their identifiers have in BiGG, VMH, KEGG or MetaCyc, so a group may be only a fragment of its pathway.

1. ATP:D-ribose 5-phosphotransferase (rxn00772_c0), EC 2.7.1.15
   ATP + D-Ribose => ADP + H+ + ribose-5-phosphate  (cytosol)
   Genes: MASE_RS13895

2. D-ribose-5-phosphate aldose-ketose-isomerase (rxn00777_c0), EC 5.3.1.6
   ribose-5-phosphate <=> D-Ribulose5-phosphate  (cytosol)
   Genes: MASE_RS13920

3. D-Ribulose-5-phosphate 3-epimerase (rxn01116_c0), EC 5.1.3.1
   D-Ribulose5-phosphate <=> D-Xylulose5-phosphate  (cytosol)
   Genes: MASE_RS01670

4. Sedoheptulose-7-phosphate:D-glyceraldehyde-3-phosphate glycolaldehyde transferase (rxn01200_c0), EC 2.2.1.1
   Glyceraldehyde3-phosphate + Sedoheptulose7-phosphate <=> ribose-5-phosphate + D-Xylulose5-phosphate  (cytosol)
   Genes: MASE_RS19145 and MASE_RS03540

5. ATP:D-ribose-5-phosphate diphosphotransferase (rxn00770_c0), EC 2.7.6.1
   ATP + ribose-5-phosphate <=> AMP + H+ + PRPP  (cytosol)
   Genes: MASE_RS06845 and MASE_RS06840

6. 6-Phospho-D-glucono-1,5-lactone lactonohydrolase (rxn01476_c0), EC 3.1.1.31
   H2O + 6-phospho-D-glucono-1-5-lactone => H+ + 6-Phospho-D-gluconate  (cytosol)
   Genes: MASE_RS11170 or MASE_RS11170

7. 6-Phospho-D-gluconate hydro-lyase(2-dehydro-3-deoxy-6-phospho-D-gluconate-forming) (rxn01477_c0), EC 4.2.1.12
   6-Phospho-D-gluconate => H2O + 2-Keto-3-deoxy-6-phosphogluconate  (cytosol)
   Genes: MASE_RS11165

8. 2-dehydro-3-deoxy-D-gluconate-6-phosphate D-glyceraldehyde-3-phosphate-lyase (rxn03884_c0), EC 4.1.2.-, 4.1.2.14
   2-Keto-3-deoxy-6-phosphogluconate => Pyruvate + Glyceraldehyde3-phosphate  (cytosol)
   Genes: MASE_RS04115 and MASE_RS11300 and MASE_RS11155

9. 2-dehydro-3-deoxy-D-gluconate D-glyceraldehyde-lyase (pyruvate-forming) (rxn15750_c0), EC 4.1.2.-, 4.1.2.51
   2-keto-3-deoxygluconate <=> Pyruvate + D-Glyceraldehyde  (cytosol)
   Genes: MASE_RS04115 and MASE_RS11300 and MASE_RS11155

10. sedoheptulose-7-phosphate:D-glyceraldehyde-3-phosphate glyceronetransferase (rxn01333_c0), EC 2.2.1.2
   Glyceraldehyde3-phosphate + Sedoheptulose7-phosphate <=> D-fructose-6-phosphate + D-Erythrose4-phosphate  (cytosol)
   Genes: MASE_RS14465 and MASE_RS19160

11. 6-Phospho-D-gluconate:NADP+ 2-oxidoreductase (decarboxylating) (rxn01115_c0), EC 1.1.1.44, 1.1.1.351
   NADP + 6-Phospho-D-gluconate => NADPH + CO2 + D-Ribulose5-phosphate  (cytosol)
   Genes: MASE_RS11125

12. 6-Phospho-D-gluconate hydro-lyase(2-dehydro-3-deoxy-6-phospho-D-gluconate-forming) (rxn15296_c0), EC 4.2.1.12
   6-Phospho-D-gluconate => H2O + 2-Dehydro-3-deoxy-D-galactonate 6-phosphate  (cytosol)
   Genes: MASE_RS11165

13. Deoxyribokinase (rxn01987_c0), EC 2.7.1.15
   ADP + H+ + deoxyribose-5-phosphate <=> ATP + Thyminose  (cytosol)
   Genes: MASE_RS13895

14. ATP:D-Gluconate 6-phosphotransferase (rxn01275_c0), EC 2.7.1.12
   ATP + GLCN => ADP + H+ + 6-Phospho-D-gluconate  (cytosol)
   Genes: MASE_RS16135

15. D-glucose:NADP+ 1-oxidoreductase (rxn04945_c0), EC 1.1.1.119, 1.1.1.360
   NADP + D-Glucose <=> NADPH + H+ + Gluconolactone  (cytosol)
   Genes: MASE_RS07990

16. D-gluconate hydro-lyase (2-dehydro-3-deoxy-D-gluconate-forming) (rxn01121_c0), EC 4.2.1.39, 4.2.1.140
   GLCN => H2O + 2-keto-3-deoxygluconate  (cytosol)
   Genes: MASE_RS02875

17. ATP:2-dehydro-3-deoxy-D-gluconate 6-phosphotransferase (rxn01123_c0), EC 2.7.1.45, 2.7.1.178
   ATP + 2-keto-3-deoxygluconate => ADP + H+ + 2-Keto-3-deoxy-6-phosphogluconate  (cytosol)
   Genes: MASE_RS11305 and MASE_RS04110